seed.pwy580 in an organism or community that the file does not name
Subsystem of Bacillota_E_sp_3 (MetabioinfomicsLab/Sanguineti_2025_code), a genome-scale metabolic model of an organism or community that the file does not name. It holds 4 reactions and 3 genes.

1. ATP:GTP 3'-diphosphotransferase, EC 2.7.6.5
   ATP + GTP => 2 H+ + AMP + Guanosine 5'-triphosphate,3'-diphosphate  (cytosol)
   Genes: mca_mca_bin_173119_contig_107192_4541_2424

2. L-Histidine:tRNA(His) ligase (AMP-forming), EC 6.1.1.21
   ATP + L-Histidine + tRNA(His) <=> H+ + AMP + PPi + L-Histidyl-tRNA(His)  (cytosol)
   Genes: mca_mca_bin_173119_contig_107192_1167_1

3. GDP diphosphokinase, EC 2.7.6.5
   ATP + GDP => 2 H+ + AMP + Guanosine 3',5'-bis(diphosphate)  (cytosol)
   Genes: mca_mca_bin_173119_contig_107192_4541_2424

4. guanosine-3',5'-bis(diphosphate) 3'-diphosphohydrolase, EC 3.1.7.2
   H2O + Guanosine 3',5'-bis(diphosphate) => PPi + GDP  (cytosol)
   Genes: mca_mca_bin_173119_contig_107192_4553_2421

Genes: mca_mca_bin_173119_contig_107192_4553_2421, mca_mca_bin_173119_contig_107192_4541_2424, mca_mca_bin_173119_contig_107192_1167_1